Cornified envelope formation - Sinorhizobium fredii USDA 257
KEGG pathway sfd04382
Organism: Sinorhizobium fredii USDA 257 (Prokaryotes > Bacteria > Alphaproteobacteria > Sinorhizobium)
Projected from a reference pathway through KEGG orthologs, so not all of it need apply to this organism.
Class: Organismal Systems > Development and regeneration

## Genes
- USDA257_c22220: putative ceramide glucosyltransferase [K00720; EC 2.4.1.80]
- hutH1 (USDA257_c10390): histidine ammonia-lyase HutH [K01745; EC 4.3.1.3]
- hutH2 (USDA257_c51050): histidine ammonia-lyase HutH [K01745; EC 4.3.1.3]
